BiGGr 562_58444: Arginine and Proline Metabolism
Organism: Escherichia coli (genome 562.58444)
39 reactions and 39 genes.
The model file names no subsystems; reactions are grouped by the subsystem or pathway that their identifiers have in BiGG, VMH, KEGG or MetaCyc, so a group may be only a fragment of its pathway.

- N(2)-acetyl-L-ornithine + H2O => acetate + L-ornithinium(1+) in the cytosol. acetylornithine deacetylase (EC 3.5.1.14, 3.5.1.16), encoded by OFLCJFEN_04814.
- carbamoyl phosphate(2-) + L-ornithinium(1+) <=> L-citrulline + hydron + phosphate in the cytosol. ornithine carbamoyltransferase, encoded by OFLCJFEN_04353 or OFLCJFEN_04353.
- L-aspartate(1-) + ATP(4-) + L-citrulline => adenosine 5'-monophosphate(2-) + (N(omega)-L-arginino)succinate(1-) + hydron + diphosphate(3-) in the cytosol. argininosuccinate synthase (EC 6.3.4.5), encoded by OFLCJFEN_00546.
- (N(omega)-L-arginino)succinate(1-) <=> L-argininium(1+) + fumarate(2-) in the cytosol. argininosuccinate lyase (EC 4.3.2.1), encoded by OFLCJFEN_04811.
- L-argininium(1+) + hydron => agmatinium(2+) + CO2 in the cytosol. arginine decarboxylase (EC 4.1.1.19), encoded by OFLCJFEN_04621.
- agmatinium(2+) + H2O => 1,4-butanediammonium + carbamimidic acid in the cytosol. agmatinase (EC 3.5.3.11), encoded by OFLCJFEN_00886.
- 2-oxoglutarate(2-) + 1,4-butanediammonium => 4-ammoniobutanal + L-glutamate(1-) in the cytosol. Putrescine Transaminase (EC 2.6.1.29, 2.6.1.82), encoded by OFLCJFEN_00640.
- 4-ammoniobutanal + H2O + NAD(1-) => gamma-aminobutyric acid + 2 hydron + NADH(2-) in the cytosol. Aminobutyraldehyde dehydrogenase (EC 1.2.1.-, 1.2.1.19, 1.2.1.3), encoded by OFLCJFEN_02555.
- gamma-aminobutyric acid + 2-oxoglutarate(2-) => L-glutamate(1-) + 4-oxobutanoate in the cytosol. 4-aminobutyrate transaminase (EC 2.6.1.19), encoded by OFLCJFEN_01180.
- N(2)-acetyl-L-ornithine + 2-oxoglutarate(2-) <=> 2-acetamido-5-oxopentanoate + L-glutamate(1-) in the cytosol. acetylornithine transaminase (EC 2.6.1.11), encoded by OFLCJFEN_02313 or OFLCJFEN_00360 or OFLCJFEN_01180.
- 2-acetamido-5-oxopentanoate + NADP(3-) + phosphate <=> N-acetyl-L-gamma-glutamyl phosphate(3-) + hydron + NADPH(4-) in the cytosol. N-acetyl-g-glutamyl-phosphate reductase (EC 1.2.1.38), encoded by OFLCJFEN_04813.
- L-gamma-glutamyl phosphate(2-) + hydron + NADPH(4-) => L-glutamic 5-semialdehyde zwitterion + NADP(3-) + phosphate in the cytosol. glutamate-5-semialdehyde dehydrogenase (EC 1.2.1.41), encoded by OFLCJFEN_03854.
- L-glutamic 5-semialdehyde zwitterion => H2O + hydron + (S)-1-pyrroline-5-carboxylate in the cytosol. L-glutamate 5-semialdehyde dehydratase (spontaneous), spontaneous (no gene).
- (S)-S-adenosyl-L-methionine + hydron => S-adenosylmethioninaminium + CO2 in the cytosol. adenosylmethionine decarboxylase (EC 4.1.1.50), encoded by OFLCJFEN_04022.
- S-adenosylmethioninaminium + 1,4-butanediammonium => 5'-S-methyl-5'-thioadenosine + hydron + spermidine(3+) in the cytosol. spermidine synthase (EC 2.5.1.16), encoded by OFLCJFEN_04021.
- 5'-S-methyl-5'-thioadenosine + H2O => S-methyl-5-thio-D-ribofuranose + adenine in the cytosol. methylthioadenosine nucleosidase (EC 3.2.2.16, 3.2.2.9), encoded by OFLCJFEN_03978.
- 2 hydron + NADPH(4-) + (S)-1-pyrroline-5-carboxylate => NADP(3-) + L-proline in the cytosol. pyrroline-5-carboxylate reductase (EC 1.5.1.2), encoded by OFLCJFEN_03754.
- H2O + NADP(3-) + 4-oxobutanoate => 2 hydron + NADPH(4-) + succinate(2-) in the cytosol. succinate-semialdehyde dehydrogenase (NADP) (EC 1.2.1.16, 1.2.1.79), encoded by OFLCJFEN_02500 or OFLCJFEN_01181.
- 2 H2O + 2 hydron + N(2)-(3-carboxylatopropionyl)-L-arginine(1-) => CO2 + 2 ammonium + N(2)-succinyl-L-ornithinate(1-) in the cytosol. Succinylarginine dihydrolase (EC 3.5.3.23), encoded by OFLCJFEN_02316.
- 2-oxoglutarate(2-) + N(2)-succinyl-L-ornithinate(1-) => L-glutamate(1-) + N-succinyl-L-glutamic 5-semialdehyde(2-) in the cytosol. Succinylornithine transaminase (EC 2.6.1.81), encoded by OFLCJFEN_02313.
- ATP(4-) + L-glutamate(1-) => ADP(3-) + L-gamma-glutamyl phosphate(2-) in the cytosol. glutamate 5-kinase (EC 2.7.2.11), encoded by OFLCJFEN_03855.
- acetyl-CoA(4-) + L-glutamate(1-) => N-acetyl-L-glutamate(2-) + coenzyme A(4-) + hydron in the cytosol. N-acetylglutamate synthase (EC 2.3.1.1), encoded by OFLCJFEN_00990.
- N-acetyl-L-glutamate(2-) + ATP(4-) => N-acetyl-L-gamma-glutamyl phosphate(3-) + ADP(3-) in the cytosol. acetylglutamate kinase (EC 2.7.2.8), encoded by OFLCJFEN_04812.
- hydron + L-ornithinium(1+) => CO2 + 1,4-butanediammonium in the cytosol. Ornithine Decarboxylase (EC 4.1.1.17), encoded by OFLCJFEN_00855 or OFLCJFEN_03468.
- hydron + NADH(2-) + 4-oxobutanoate <=> Gamma-hydroxybutyrate + NAD(1-) in the cytosol. Gamma-hydroxybutyrate dehydrogenase (NADH), encoded by GAP.
- H2O + NAD(1-) + 4-oxobutanoate => 2 hydron + NADH(2-) + succinate(2-) in the cytosol. succinate-semialdehyde dehydrogenase (NAD) (EC 1.2.1.16, 1.2.1.24), encoded by OFLCJFEN_02500.
- 2 H2O + NAD(1-) + (S)-1-pyrroline-5-carboxylate => L-glutamate(1-) + hydron + NADH(2-) in the cytosol. 1-pyrroline-5-carboxylate dehydrogenase (EC 1.2.1.88, 1.5.1.12), encoded by OFLCJFEN_03062.
- H2O + NAD(1-) + N-succinyl-L-glutamic 5-semialdehyde(2-) => 2 hydron + NADH(2-) + N-(3-carboxylatopropanoyl)-L-glutamate(3-) in the cytosol. Succinylglutamic semialdehyde dehydrogenase (EC 1.2.1.71), encoded by OFLCJFEN_02315.
- H2O + N-(3-carboxylatopropanoyl)-L-glutamate(3-) => L-glutamate(1-) + succinate(2-) in the cytosol. Succinylglutamate desuccinylase (EC 3.5.1.96), encoded by OFLCJFEN_02317.
- L-proline + ubiquinone-8 => hydron + (S)-1-pyrroline-5-carboxylate + ubiquinol-8 in the cytosol. Proline dehydrogenase (q8), encoded by OFLCJFEN_03062.
- ATP(4-) + glutathionate(1-) + spermidine(3+) => ADP(3-) + glutathionylspermidinium(2+) + hydron + phosphate in the cytosol. Glutathionylspermidine synthetase (EC 6.3.1.8, 6.3.1.9), encoded by OFLCJFEN_00735.
- glutathionylspermidinium(2+) + H2O => glutathionate(1-) + spermidine(3+) in the cytosol. Glutathionylspermidine amidase (EC 3.5.1.-, 3.5.1.78), encoded by OFLCJFEN_00735.
- acetyl-CoA(4-) + spermidine(3+) => N(1)-acetylspermidinium(2+) + coenzyme A(4-) + hydron in the cytosol. Spermidine acetyltransferase (EC 2.3.1.57), encoded by OFLCJFEN_02479.
- acetyl-CoA(4-) + spermidine(3+) => coenzyme A(4-) + hydron + N(8)-acetylspermidinium(2+) in the cytosol. Spermidine acetyltransferase (N8) (EC 2.3.1.57, 2.6.1.29), encoded by OFLCJFEN_02479.
- cadaverine(2+) + S-adenosylmethioninaminium => 5'-S-methyl-5'-thioadenosine + hydron + aminopropylcadaverine(3+) in the cytosol. aminopropylcadaverine synthase (EC 2.5.1, 2.5.1.16), encoded by OFLCJFEN_04021.
- L-argininium(1+) + succinyl-CoA(5-) => coenzyme A(4-) + hydron + N(2)-(3-carboxylatopropionyl)-L-arginine(1-) in the cytosol. Arginine succinyltransferase (EC 2.3.1.109), encoded by OFLCJFEN_02314.
- 2 ATP(4-) + L-glutamine + hydrogencarbonate + H2O => 2 ADP(3-) + carbamoyl phosphate(2-) + L-glutamate(1-) + 2 hydron + phosphate in the cytosol. carbamoyl-phosphate synthase (glutamine-hydrolysing) (EC 6.3.5.5), encoded by OFLCJFEN_04117 and OFLCJFEN_04116.
- L-argininium(1+) + hydron => agmatinium(2+) + CO2 in the periplasm. arginine decarboxylase (EC 4.1.1.19), encoded by OFLCJFEN_00884.
- H2O + L-prolinylglycine zwitterion => glycine + L-proline in the cytosol. aminopeptidase (pro-gly), encoded by OFLCJFEN_01329 or OFLCJFEN_03128 or OFLCJFEN_04347 or OFLCJFEN_03860.

Genes: OFLCJFEN_03854, OFLCJFEN_00640, OFLCJFEN_01180, OFLCJFEN_02500, OFLCJFEN_04022, OFLCJFEN_00886, OFLCJFEN_04621, OFLCJFEN_00546, OFLCJFEN_04813, OFLCJFEN_04021, OFLCJFEN_04814, OFLCJFEN_02314, OFLCJFEN_02317, OFLCJFEN_00735, OFLCJFEN_03062, OFLCJFEN_02479, OFLCJFEN_03754, OFLCJFEN_04353, OFLCJFEN_02313, OFLCJFEN_02315, OFLCJFEN_00360, OFLCJFEN_04811, OFLCJFEN_04117, OFLCJFEN_04116, OFLCJFEN_03855, OFLCJFEN_01181, OFLCJFEN_00884, OFLCJFEN_04812, OFLCJFEN_02316, OFLCJFEN_02555, OFLCJFEN_03978, OFLCJFEN_00990, OFLCJFEN_00855, OFLCJFEN_03468, OFLCJFEN_01329, OFLCJFEN_03128, OFLCJFEN_04347, OFLCJFEN_03860, GAP